toluene degradation to benzoate in an organism or community that the file does not name
Subsystem of filtered-Reactions.tbl (DriesClose/Validation-PaRMMoSaHN), a genome-scale metabolic model of an organism or community that the file does not name. It holds 6 reactions and 1 gene.

- H2O + NAD + p-Hydroxybenzaldehyde <=> 2 H+ + NADH + 4-Hydroxybenzoate in the cytosol. 4-hydroxybenzaldehyde:NAD+ oxidoreductase (EC 1.2.1.28), no gene assigned.
- H2O + NAD + Benzaldehyde <=> 2 H+ + NADH + Benzoate in the cytosol. Benzaldehyde:NAD+ oxidoreductase (EC 1.2.1.28), encoded by OCPOBL_10960.
- H2O + NADP + p-Tolualdehyde <=> 2 H+ + NADPH + Toluate in the cytosol. p-Methylbenzaldehyde:NADP+ oxidoreductase (EC 1.2.1.7), encoded by OCPOBL_10960.
- H2O + NADP + o-Tolualdehyde <=> 2 H+ + NADPH + o-Toluate in the cytosol. rxn03934 (EC 1.2.1.7), encoded by OCPOBL_10960.
- H2O + NADP + m-Tolualdehyde <=> 2 H+ + NADPH + m-toluate in the cytosol. rxn03935 (EC 1.2.1.7), encoded by OCPOBL_10960.
- H2O + NAD + 3-Hydroxybenzaldehyde <=> 2 H+ + NADH + 3-Hydroxybenzoate in the cytosol. 3-hydroxybenzaldehyde:NAD+ oxidoreductase (EC 1.2.1.28), no gene assigned.